A KEGG organism pathway
Organism: Faecalibacterium prausnitzii L2-6 (Prokaryotes > Bacteria > Clostridia > Faecalibacterium)
The steps and any description are KEGG's general ones. This genome's genes are matched to them by orthology.

Genes
- FP2_12070: Trypsin-like serine proteases, typically periplasmic, contain C-terminal PDZ domain [K04771; EC 3.4.21.107]
- FP2_19860: Cation/multidrug efflux pump [K18138]

Name of this pathway: Cationic antimicrobial peptide (CAMP) resistance - Faecalibacterium prausnitzii L2-6
KEGG pathway fpr01503
Class: Human Diseases > Drug resistance: antimicrobial
